MegaModel for ASV00588;seqs=31897;samples=216 from 1 members (ModelSEED/MicrobiomeNotebooks): Pentose and glucuronate interconversions
Organism: an organism or community that the file does not name
4 reactions and 5 genes.
The model file names no subsystems; reactions are grouped by the subsystem or pathway that their identifiers have in BiGG, VMH, KEGG or MetaCyc, so a group may be only a fragment of its pathway.

- D-ribose ⇌ D-ribulose in the cytosol. D ribose aldose ketose isomerase, encoded by g.1364.peg.187.
- H+ + (R)-lactaldehyde + NADPH ⇌ (R)-propane-1,2-diol + NADP+ in the cytosol. Lacaldehyde reductase (R-propane-1,2-diol forming), NADPH (EC 1.1.1.21), encoded by g.1364.peg.2743.
- L-Ribulose 5-phosphate ⇌ L-Xylulose 5-phosphate in the cytosol. L-ribulose-5-phosphate 3-epimerase, encoded by g.1364.peg.604.
- H2O + 2 NAD+ + UDPglucose ⇌ 3 H+ + 2 NADH + UDP-D-glucuronate in the cytosol. UDPglucoseNAD+ oxidoreductase (EC 1.1.1.22), encoded by g.1364.peg.1765 or g.1364.peg.1381.